One subsystem of BC (cumbof/muODE), a genome-scale metabolic model of an organism or community that the file does not name: 5 reactions and 5 genes.

- 2 Cytochrome c3+ + L-Lactate -> Pyruvate + 2 H+ + 2 Cytochrome c2+ in the cytosol. (S)-Lactate:ferricytochrome-c 2-oxidoreductase (EC 1.1.2.3), encoded by CP022412_2_1666 or CP022412_2_1667.
- CO2 + H+ + Acetyl-CoA + 2 Reducedferredoxin <-> Pyruvate + CoA + 2 Oxidizedferredoxin in the cytosol. pyruvate ferredoxin oxidoreductase (EC 1.2.7.1), no gene assigned.
- Phosphate + Acetyl-CoA <-> CoA + Acetylphosphate in the cytosol. acetyl-CoA:phosphate acetyltransferase (EC 2.3.1.8), encoded by CP022412_2_1053. KEGG R00230; MetaNetX MNXR103319.
- ATP + Acetate <-> ADP + Acetylphosphate in the cytosol. ATP:acetate phosphotransferase (EC 2.7.2.1), encoded by CP022412_2_1054 or CP022412_2_2479. KEGG R00315; MetaNetX MNXR95269.
- ATP + Propionate <-> ADP + Propionyl phosphate in the cytosol. ATP:propanoate phosphotransferase (EC 2.7.2.15, 2.7.2.1), encoded by CP022412_2_1054 or CP022412_2_2479. KEGG R01353; MetaNetX MNXR106946.

Genes: CP022412_2_1666, CP022412_2_1667, CP022412_2_1053, CP022412_2_1054, CP022412_2_2479

Subsystem: lactate fermentation to acetate, CO2 and hydrogen (Desulfovibrionales)